One subsystem of 1217694.0 (lanl/friendlyNets), a genome-scale metabolic model of Acinetobacter sp. CIP 64.2: 10 reactions and 25 genes.
The model file names no subsystems; reactions are grouped by the subsystem or pathway that their identifiers have in BiGG, VMH, KEGG or MetaCyc, so a group may be only a fragment of its pathway.

1. acetaldehyde:NAD+ oxidoreductase (CoA-acetylating), EC 1.2.1.10
   NAD + CoA + Acetaldehyde <-> NADH + Acetyl-CoA + H+  (cytosol)
   Genes: ENX18431.1 or ENX15253.1 or ENX11876.1

2. Succinyl-CoA:acetyl-CoA C-acyltransferase, EC 2.3.1.-, 2.3.1.16, 2.3.1.174
   Acetyl-CoA + 5 H+ + Succinyl-CoA -> CoA + 3-Oxoadipyl-CoA  (cytosol)
   Genes: ENX17830.1 or ENX13155.1 or ENX15362.1

3. (S)-3-hydroxyacyl-CoA:NAD+ oxidoreductase, EC 1.1.1.157, 1.1.1.35
   (3S)-3-Hydroxyadipyl-CoA + NAD + 4 H+ <-> NADH + 3-Oxoadipyl-CoA  (cytosol)
   Genes: ENX12050.1 and (ENX17328.1 or ENX12050.1)

4. 3-oxo-5,6-dehydrosuberyl-CoA thiolase, EC 2.3.1.16
   (5Z)-7-carboxy-3-oxohept-5-enoyl-CoA + CoA <-> Acetyl-CoA + 5-Carboxy-2-pentenoyl-CoA  (cytosol)
   Genes: ENX15360.1 or ENX15362.1

5. (3S)-3-hydroxyacyl-CoA hydro-lyase, EC 4.2.1.17
   5-Carboxy-2-pentenoyl-CoA + H2O <-> H+ + (3S)-3-Hydroxyadipyl-CoA  (cytosol)
   Genes: ENX15359.1

6. Phenylacetaldehyde:NAD+ oxidoreductase, EC 1.2.1.39, 1.2.1.5
   alpha-Tolualdehyde + H2O + NAD <-> NADH + H+ + PACT  (cytosol)
   Genes: ENX17832.1

7. Phenylacetate:CoA ligase, EC 6.2.1.30
   PACT + ATP + CoA -> Phenylacetyl-CoA + PPi + AMP + 2 H+  (cytosol)
   Genes: ENX15363.1

8. phenylacetyl-CoA:oxygen oxidoreductase (1,2-epoxidizing), EC 1.14.13.149
   NADPH + O2 + H+ + Phenylacetyl-CoA -> 2-(1,2-Epoxy-1,2-dihydrophenyl)acetyl-CoA + H2O + NADP  (cytosol)
   Genes: ENX15358.1 or ENX15354.1 or ENX15356.1 or ENX15355.1 or ENX15357.1

9. L-Phenylalanine:2-oxoglutarate aminotransferase, EC 2.6.1.1, 2.6.1.5, 2.6.1.57
   2-Oxoglutarate + L-Phenylalanine <-> L-Glutamate + Phenylpyruvate  (cytosol)
   Genes: ENX16314.1 or ENX16279.1 or ENX13188.1 or ENX12665.1 or ENX14395.1 or ENX17457.1 or ENX17784.1

10. Phenylpyruvate:oxygen oxidoreductase (hydroxylating,decarboxylating), EC 1.13.11.27
   Phenylpyruvate + O2 -> 2-Hydroxyphenylacetate + CO2  (cytosol)
   Genes: ENX15285.1

Subsystem: Phenylalanine metabolism